A KEGG organism pathway
Organism: Burkholderia pseudomallei A79A (Prokaryotes > Bacteria > Betaproteobacteria > Burkholderia)
Projected from a reference pathway through KEGG orthologs, so not all of it need apply to this organism.

[Reaction sequence 1]
1. Sulfate <=> Adenylyl sulfate. ATP + Sulfate <=> Diphosphate + Adenylyl sulfate (R00529, EC 2.7.7.4). Catalysed by sulfate adenylyltransferase subunit 1: cysN (X996_3240); sulfate adenylyltransferase subunit 2: cysD (X996_1950), cysD (X996_3241).
2. Adenylyl sulfate => 3'-Phosphoadenylyl sulfate. ATP + Adenylyl sulfate <=> ADP + 3'-Phosphoadenylyl sulfate (R00509, EC 2.7.1.25). Catalysed by adenylylsulfate kinase: cysC (X996_1816), cysC (X996_1934), cysC (X996_2376), cysC (X996_5607).
3. 3'-Phosphoadenylyl sulfate => Sulfite. Thioredoxin + 3'-Phosphoadenylyl sulfate <=> Thioredoxin disulfide + Sulfite + Adenosine 3',5'-bisphosphate (R02021, EC 1.8.4.8). Catalysed by phosphoadenosine phosphosulfate reductase: X996_3242.
4. Sulfite <=> Hydrogen sulfide. Hydrogen sulfide + 3 NADP+ + 3 H2O <=> Sulfite + 3 NADPH + 3 H+ (R00858, EC 1.8.1.2). Catalysed by sulfite reductase (NADPH) flavoprotein alpha-component: X996_3598, X996_4443; sulfite reductase (NADPH) hemoprotein beta-component: X996_2889, X996_3244.

[Reaction sequence 2]
1. L-Serine => O-Acetyl-L-serine. L-Serine + Acetyl-CoA <=> O-Acetyl-L-serine + CoA (R00586, EC 2.3.1.30). Catalysed by serine O-acetyltransferase: cysE (X996_1918), X996_4558, X996_5103.
2. O-Acetyl-L-serine + Hydrogen sulfide => L-Cysteine. O-Acetyl-L-serine + Hydrogen sulfide <=> L-Cysteine + Acetate (R00897, EC 2.5.1.47). Catalysed by cysteine synthase: X996_4287.

[Reaction sequence 3 (genes listed for only part of it)]
1. S,S-Dimethyl-beta-propiothetin => 3-(Methylthio)propanoate. Reaction R10333. No gene is listed for this step.
2. 3-(Methylthio)propanoate => 3-(Methylthio)propanoyl-CoA. ATP + 3-(Methylthio)propanoate + CoA <=> AMP + Diphosphate + 3-(Methylthio)propanoyl-CoA (R10820, EC 6.2.1.44). Catalysed by 3-(methylthio)propionyl---CoA ligase: X996_2127, X996_3916.
3. 3-(Methylthio)propanoyl-CoA => 3-(Methylthio)acryloyl-CoA. 3-(Methylthio)propanoyl-CoA + Acceptor <=> 3-(Methylthio)acryloyl-CoA + Reduced acceptor (R11130, EC 1.3.99.41). Catalysed by 3-(methylsulfanyl)propanoyl-CoA dehydrogenase: X996_1658, X996_52.
4. 3-(Methylthio)acryloyl-CoA => Methanethiol + Acetaldehyde. Reaction R10936. No gene is listed for this step.

[Further reactions]
* Thiosulfate => Tetrathionate. 2 Thiosulfate + 2 Ferricytochrome c <=> Tetrathionate + 2 Ferrocytochrome c (R00029, EC 1.8.2.2). Catalysed by thiosulfate dehydrogenase: X996_5815.
* O-Succinyl-L-homoserine + Hydrogen sulfide => Succinate + L-Homocysteine. O-Succinyl-L-homoserine + Hydrogen sulfide <=> L-Homocysteine + Succinate (R01288, EC 2.5.1.-). Catalysed by O-succinylhomoserine sulfhydrylase: metZ (X996_5856).
* Hydrogen sulfide => Polysulfide. n Hydrogen sulfide + n Quinone <=> Polysulfide + n Hydroquinone (R10152, EC 1.8.5.4). Catalysed by sulfide:quinone oxidoreductase: X996_2267.
* Sulfite => Sulfate. Sulfite + Quinone + H2O <=> Sulfate + Hydroquinone (R11487, EC 1.8.5.6). Catalysed by sulfite dehydrogenase (quinone) subunit SoeA: X996_5199; sulfite dehydrogenase (quinone) subunit SoeB: X996_5198; sulfite dehydrogenase (quinone) subunit SoeC: X996_5197.
* Thiosulfate => Sulfite. Thiosulfate + Cyanide ion <=> Sulfite + Thiocyanate (R01931, EC 2.8.1.1). Catalysed by thiosulfate/3-mercaptopyruvate sulfurtransferase: X996_5774.
* L-Homoserine => O-Succinyl-L-homoserine. Succinyl-CoA + L-Homoserine <=> CoA + O-Succinyl-L-homoserine (R01777, EC 2.3.1.46). Catalysed by homoserine O-acetyltransferase/O-succinyltransferase: metX (X996_515).
* Taurine => Sulfite. Taurine + 2-Oxoglutarate + Oxygen <=> Sulfite + Aminoacetaldehyde + Succinate + CO2 (R05320, EC 1.14.11.17). Catalysed by taurine dioxygenase: X996_3484.
* Alkanesulfonate => Sulfite. Alkanesulfonate + Reduced FMN + Oxygen <=> Aldehyde + FMN + Sulfite + H2O (R07210, EC 1.14.14.5). Catalysed by FMN reductase: X996_3635; alkanesulfonate monooxygenase: ssuD (X996_2579).
* Dimethyl sulfone => Methanesulfonic acid. Dimethyl sulfone + 2 Reduced FMN + 2 Oxygen <=> Methanesulfonic acid + Formaldehyde + 2 FMN + 2 H2O (R10203, EC 1.14.14.35). Catalysed by dimethylsulfone monooxygenase: sfnG (X996_3806).
* Methanesulfonic acid => Sulfite. Methanesulfonic acid + Reduced FMN + Oxygen <=> FMN + Sulfite + H2O + Formaldehyde (R10206, EC 1.14.14.34, 1.14.14.5). Catalysed by FMN reductase: X996_3635; alkanesulfonate monooxygenase: ssuD.

[Other genes on the map]
* X996_2540: binding--dependent transport system inner membrane component family protein [K15554]
* X996_2541: ABC transporter family protein [K15555; EC 7.6.2.14]
* X996_2543: NMT1-like family protein [K15553]
* cysA (X996_2555): sulfate ABC transporter, ATP-binding family protein [K02045; EC 7.3.2.3]
* cysW (X996_2556): sulfate ABC transporter, permease protein CysW [K02047]
* cysT (X996_2557): sulfate ABC transporter, permease protein CysT [K02046]
* X996_2558: sulfate ABC transporter, sulfate-binding family protein [K23163]
* X996_2577: ABC transporter family protein [K15555; EC 7.6.2.14]
* X996_2578: binding--dependent transport system inner membrane component family protein [K15554]
* X996_2959: ABC transporter, substrate-binding , aliphatic sulfonates family protein [K15553]
* sbp (X996_326): sulfate-binding protein [K02048]
* tauA (X996_3485): taurine ABC transporter, periplasmic binding protein [K15551]
* X996_3486: ABC transporter family protein [K10831; EC 7.6.2.7]
* X996_3487: binding--dependent transport system inner membrane component family protein [K15552]
* X996_4164: ABC transporter, substrate-binding , aliphatic sulfonates family protein [K15553]
* X996_640: binding--dependent transport system inner membrane component family protein [K15554]
* X996_641: ABC transporter family protein [K15555; EC 7.6.2.14]
* X996_642: bacterial extracellular solute-binding s, 3 family protein [K15553]

[Compounds on the reference map, across all species]
Acetate; Succinate; 3'-Phosphoadenylyl sulfate; Adenosine 3',5'-bisphosphate; Sulfate; L-Serine; L-Methionine; Acetaldehyde; Sulfur; Sulfite; L-Cysteine; L-Homocysteine; Propanoate; Adenylyl sulfate; Taurine; L-Homoserine; Hydrogen sulfide; Thiosulfate; Methanethiol; Acrylic acid; Dimethyl sulfide; Propenoyl-CoA; O-Acetyl-L-serine; 3-Hydroxypropanoate; O-Succinyl-L-homoserine; 4-Methylthio-2-oxobutanoic acid; Trithionate; Tetrathionate; S-Methyl-L-methionine; 2-(Methylthio)ethanesulfonate; S,S-Dimethyl-beta-propiothetin; 3-(Methylthio)propanoate; Dimethyl sulfone; Dimethyl sulfoxide; Methanesulfonic acid; Alkanesulfonate; S-Sulfanylglutathione; Polysulfide; 3-(Methylthio)propanoyl-CoA; 3-(Methylthio)acryloyl-CoA; (2R)-2-Hydroxy-4-(methylsulfanyl)butanoate; (2R)-4-(Dimethylsulfaniumyl)-2-hydroxybutanoate; Protein-trisulfide; 3-Aminopropyl(dimethyl)sulfanium; 3-Dimethylsulfoniopropionaldehyde

Name of this pathway: Sulfur metabolism - Burkholderia pseudomallei A79A
KEGG pathway bpso00920
Class: Metabolism > Energy metabolism

Sulfur is an essential element for life and the metabolism of organic sulfur compounds plays an important role in the global sulfur cycle. Sulfur occurs in various oxidation states ranging from +6 in sulfate to -2 in sulfide (H2S). Sulfate reduction can occur in both an energy consuming assimilatory pathway and an energy producing dissimilatory pathway. The assimilatory pathway, which is found in a wide range of organisms, produces reduced sulfur compounds for the biosynthesis of S-containing amino acids and does not lead to direct excretion of sulfide. In the dissimilatory pathway, which is restricted to obligatory anaerobic bacterial and archaeal lineages, sulfate (or sulfur) is the terminal electron acceptor of the respiratory chain producing large quantities of inorganic sulfide. Both pathways start from the activation of sulfate by reaction with ATP to form adenylyl sulfate (APS). In the assimilatory pathway APS is converted to 3'-phosphoadenylyl sulfate (PAPS) and then reduced to sulfite, and sulfite is further reduced to sulfide by the assimilatory sulfite reductase. In the dissimilatory pathway APS is directly reduced to sulfite, and sulfite is further reduced to sulfide by the dissimilatory sulfite reductase. The capacity for oxidation of sulfur is quite widespread among bacteria and archaea, comprising phototrophs and chemolithoautotrophs. The SOX (sulfur-oxidation) system is a well-known sulfur oxidation pathway and is found in both photosynthetic and non-photosynthetic sulfur-oxidizing bacteria. Green sulfur bacteria and purple sulfur bacteria carry out anoxygenic photosynthesis with reduced sulfur compounds such as sulfide and elemental sulfur, as well as thiosulfate (in some species with the SOX system), as the electron donor for photoautotrophic growth. In some chemolithoautotrophic sulfur oxidizers (such as Thiobacillus denitrificans), it has been suggested that dissimilatory sulfur reduction enzymes operate in the reverse direction, forming a sulfur oxidation pathway from sulfite to APS and then to sulfate.

[Modules complete in this genome]
* Cysteine biosynthesis, serine => cysteine (M00021)
* Assimilatory sulfate reduction, sulfate => H2S (M00176)

[Related pathways]
* Glycine, serine and threonine metabolism; Cysteine and methionine metabolism; Propanoate metabolism; Methane metabolism; Other carbon fixation pathways
